Cardiolipin Biosynthesis CL(22:6(4Z,7Z,10Z,13Z,16Z,19Z)/18:4(6Z,9Z,12Z,15Z)/18:2(9Z,12Z)/18:2(9Z,12Z)) (SMP0709356)

Organism: Rattus norvegicus
Category: Metabolite Pathway / Metabolic

Summary
Cardiolipin (CL) is an important component of the inner mitochondrial membrane where it constitutes about 20% of the total lipid composition. It is essential for the optimal function of numerous enzymes that are involved in mitochondrial energy metabolism (Wikipedia). Cardiolipin biosynthesis occurs mainly in the mitochondria, but there also exists an alternative synthesis route for CDP-diacylglycerol that takes place in the endoplasmic reticulum. This second route may supplement this pathway. All membrane-localized enzymes are coloured dark green in the image. First, dihydroxyacetone phosphate (or glycerone phosphate) from glycolysis is used by the cytosolic enzyme glycerol-3-phosphate dehydrogenase [NAD(+)] to synthesize sn-glycerol 3-phosphate. Second, the mitochondrial outer membrane enzyme glycerol-3-phosphate acyltransferase esterifies an acyl-group to the sn-1 position of sn-glycerol 3-phosphate to form 1-acyl-sn-glycerol 3-phosphate (lysophosphatidic acid or LPA). Third, the enzyme 1-acyl-sn-glycerol-3-phosphate acyltransferase converts LPA into phosphatidic acid (PA or 1,2-diacyl-sn-glycerol 3-phosphate) by esterifying an acyl-group to the sn-2 position of the glycerol backbone. PA is then transferred to the inner mitochondrial membrane to continue cardiolipin synthesis. Fourth, magnesium-dependent phosphatidate cytidylyltransferase catalyzes the conversion of PA into CDP-diacylglycerol. Fifth, CDP-diacylglycerol--glycerol-3-phosphate 3-phosphatidyltransferase synthesizes phosphatidylglycerophosphate (PGP). Sixth, phosphatidylglycerophosphatase and protein-tyrosine phosphatase dephosphorylates PGP to form phosphatidylglycerol (PG). Last, cardiolipin synthase catalyzes the synthesis of cardiolipin by transferring a phosphatidyl group from a second CDP-diacylglycerol to PG. It requires a divalent metal cation cofactor.

References
PMID 15057822, PMID 22673903, PMID 15489334, PMID 15632090